One subsystem of AGORA2 Lactobacillus casei UW4, a genome-scale metabolic model of Lactobacillus casei UW4, version 2.01: 7 reactions and 11 genes.
Reactions are grouped by the subsystem they have in other AGORA2 strains.

- S-Alkyl-L-cysteine S-oxide ⇌ 2-aminoacrylic acid + Alkyl sulfenate in the cytoplasm. S-Alkyl-L-cysteine S-oxide alkyl-sulfenate-lyase, encoded by A3OG_RS0106425.
- Acetoacetate + Coenzyme M + NADP+ ⇌ CO2 + NADPH + 2-(2-Oxopropylthio)ethanesulfonate in the cytoplasm. 2-mercaptoethanesulfonate,acetoacetate:NADP+ oxidoreductase, encoded by WP_003564228.1.
- H2O + S-Methyl-3-phospho-1-thio-D-glycerate ⇌ H+ + S-Methyl-1-thio-D-glycerate + phosphate in the cytoplasm. S-Methyl-3-phospho-1-thio-D-glycerate phosphohydrolase, encoded by WP_003601507.1 or A3OG_RS0103825.
- 2-Demethylmenaquinol 8 [cytoplasm] + thiosulfate(2-) [extracellular] → 2-Demethylmenaquinone 8 [cytoplasm] + Hydrogen sulfide [extracellular] + Sulfite [extracellular]. Thiosulfate reductase (2-demethylmenaquinone), no gene assigned.
- H+ + NADPH + Oxidized thioredoxin ⇌ NADP+ + Reduced thioredoxin in the cytoplasm. Thioredoxin reductase (EC 1.8.1.9), encoded by A3OG_RS0109800 or A3OG_RS0104980 or WP_003601612.1. MetaNetX MNXR84310.
- 2 Reduced glutathione + thiosulfate(2-) ⇌ Oxidized glutathione + Hydrogen sulfide + Sulfite in the cytoplasm. Thiosulfate thiol sulfurtransferase, encoded by WP_003570154.1 or A3OG_RS0103140 or WP_003598548.1 or WP_003602111.1. MetaNetX MNXR84885.
- 3 H2O + Hydrogen sulfide + 3 NADP+ ⇌ 5 H+ + 3 NADPH + Sulfite in the cytoplasm. sulfite reductase (NADPH2) (EC 1.8.2.2), no gene assigned. MetaNetX MNXR84247.

Subsystem: Sulfur metabolism